AGORA2 Enterococcus faecalis T21: Fatty acid synthesis
Organism: Enterococcus faecalis T21
109 reactions and 6 genes.

reaction | equation | compartment | EC | gene rule | PMID
3OAS2M3: 2-methylpropionyl-ACPmalonyl-[acyl-carrier-protein] C-acyltransferase (decarboxylating) | 2-methylpropionyl-ACP,isobutyryl-ACP + H+ + Malonyl-[acyl-carrier protein] => 4-methyl-3-oxo-pentanoyl-ACP + acyl carrier protein + CO2 | cytosol | 2.3.1.41 | UMW_RS15905 and (UMW_RS04855 or UMW_RS15880) | -
3OAR4M5: 4-methyl-3-oxo-pentanoyl-ACPNADP+ oxidoreductase | 4-methyl-3-oxo-pentanoyl-ACP + H+ + NADPH <=> 4-methyl-3-hydroxy-pentanoyl-ACP + NADP+ | cytosol | 1.1.1.100 | UMW_RS15885 | -
3OAS3M4: 3-methylbutanoyl-ACPmalonyl-[acyl-carrier-protein] C-acyltransferase (decarboxylating) | 3-methylbutanoyl-ACP,isovaleryl-ACP + H+ + Malonyl-[acyl-carrier protein] => 5-methyl-3-oxo-hexanoyl-ACP + acyl carrier protein + CO2 | cytosol | 2.3.1.41 | UMW_RS15905 and (UMW_RS15880 or UMW_RS04855) | -
3OAR5M6: 5-methyl-3-oxo-hexanoyl-ACPNADP+ oxidoreductase | 5-methyl-3-oxo-hexanoyl-ACP + H+ + NADPH <=> 5-methyl-3-hydroxy-hexanoyl-ACP + NADP+ | cytosol | 1.1.1.100 | UMW_RS15885 | -
3HAD5M6: 5-methyl-3-hydroxy-hexanoyl-ACP hydro-lyase | 5-methyl-3-hydroxy-hexanoyl-ACP => 5-methyl-trans-hex-2-enoyl-ACP + H2O | cytosol | 4.2.1.59 | - | -
EAR5M6x: 5-methyl-trans-hex-2-enoyl-ACPNAD+ oxidoreductase (A-specific) | 5-methyl-trans-hex-2-enoyl-ACP + H+ + NADH => 5-methyl-hexanoyl-ACP + NAD+ | cytosol | 1.3.1.9 | UMW_RS04850 | -
3OAS5M6: 5-methyl-hexanoyl-ACPmalonyl-[acyl-carrier-protein] C-acyltransferase (decarboxylating) | 5-methyl-hexanoyl-ACP + H+ + Malonyl-[acyl-carrier protein] => 7-methyl-3-oxo-octanoyl-ACP + acyl carrier protein + CO2 | cytosol | 2.3.1.41 | (UMW_RS15880 or UMW_RS04855) and UMW_RS15905 | -
3OAR7M8: 7-methyl-3-oxo-octanoyl-ACPNADP+ oxidoreductase | 7-methyl-3-oxo-octanoyl-ACP + H+ + NADPH <=> 7-methyl-3-hydroxy-octanoyl-ACP + NADP+ | cytosol | 1.1.1.100 | UMW_RS15885 | -
3HAD7M8: 7-methyl-3-hydroxy-octanoyl-ACP hydro-lyase | 7-methyl-3-hydroxy-octanoyl-ACP => 7-methyl-trans-oct-2-enoyl-ACP + H2O | cytosol | 4.2.1.59 | - | -
EAR7M8x: 7-methyl-trans-oct-2-enoyl-ACPNAD+ oxidoreductase (A-specific) | 7-methyl-trans-oct-2-enoyl-ACP + H+ + NADH => 7-methyl-octanoyl-ACP + NAD+ | cytosol | 1.3.1.9 | UMW_RS04850 | -
3OAS7M8: 7-methyl-octanoyl-ACPmalonyl-[acyl-carrier-protein] C-acyltransferase (decarboxylating) | 7-methyl-octanoyl-ACP + H+ + Malonyl-[acyl-carrier protein] => 9-methyl-3-oxo-decanoyl-ACP + acyl carrier protein + CO2 | cytosol | 2.3.1.41 | (UMW_RS15880 or UMW_RS04855) and UMW_RS15905 | -
3OAR9M10: 9-methyl-3-oxo-decanoyl-ACPNADP+ oxidoreductase | 9-methyl-3-oxo-decanoyl-ACP + H+ + NADPH <=> 9-methyl-3-hydroxy-decanoyl-ACP + NADP+ | cytosol | 1.1.1.100 | UMW_RS15885 | -
3HAD9M10: 9-methyl-3-hydroxy-decanoyl-ACP hydro-lyase | 9-methyl-3-hydroxy-decanoyl-ACP => 9-methyl-trans-dec-2-enoyl-ACP + H2O | cytosol | 4.2.1.59 | - | -
EAR9M10x: 9-methyl-trans-dec-2-enoyl-ACPNAD+ oxidoreductase (A-specific) | 9-methyl-trans-dec-2-enoyl-ACP + H+ + NADH => 9-methyl-decanoyl-ACP + NAD+ | cytosol | 1.3.1.9 | UMW_RS04850 | -
3OAS9M10: 9-methyl-decanoyl-ACPmalonyl-[acyl-carrier-protein] C-acyltransferase (decarboxylating) | 9-methyl-decanoyl-ACP + H+ + Malonyl-[acyl-carrier protein] => 11-methyl-3-oxo-dodecanoyl-ACP + acyl carrier protein + CO2 | cytosol | 2.3.1.41 | UMW_RS15905 and (UMW_RS15880 or UMW_RS04855) | -
3OAR11M12: 11-methyl-3-oxo-dodecanoyl-ACPNADP+ oxidoreductase | 11-methyl-3-oxo-dodecanoyl-ACP + H+ + NADPH <=> 11-methyl-3-hydroxy-dodecanoyl-ACP + NADP+ | cytosol | 1.1.1.100 | UMW_RS15885 | -
3HAD11M12: 11-methyl-3-hydroxy-dodecanoyl-ACP hydro-lyase | 11-methyl-3-hydroxy-dodecanoyl-ACP => 11-methyl-trans-dodec-2-enoyl-ACP + H2O | cytosol | 4.2.1.59 | - | -
EAR11M12x: 11-methyl-trans-dodec-2-enoyl-ACPNAD+ oxidoreductase (A-specific) | 11-methyl-trans-dodec-2-enoyl-ACP + H+ + NADH => 11-methyl-dodecanoyl-ACP + NAD+ | cytosol | 1.3.1.9 | UMW_RS04850 | -
3OAS11M12: 11-methyl-dodecanoyl-ACPmalonyl-[acyl-carrier-protein] C-acyltransferase (decarboxylating) | 11-methyl-dodecanoyl-ACP + H+ + Malonyl-[acyl-carrier protein] => 13-methyl-3-oxo-tetra-decanoyl-ACP + acyl carrier protein + CO2 | cytosol | 2.3.1.41 | (UMW_RS04855 or UMW_RS15880) and UMW_RS15905 | -
3OAR13M14: 13-methyl-3-oxo-tetra-decanoyl-ACPNADP+ oxidoreductase | 13-methyl-3-oxo-tetra-decanoyl-ACP + H+ + NADPH <=> 13-methyl-3-hydroxy-tetra-decanoyl-ACP + NADP+ | cytosol | 1.1.1.100 | UMW_RS15885 | -
3HAD13M14: 13-methyl-3-hydroxy-tetra-decanoyl-ACP hydro-lyase | 13-methyl-3-hydroxy-tetra-decanoyl-ACP => 13-methyl-trans-tetra-dec-2-enoyl-ACP + H2O | cytosol | 4.2.1.59 | - | -
EAR13M14x: 13-methyl-trans-tetra-dec-2-enoyl-ACPNAD+ oxidoreductase (A-specific) | 13-methyl-trans-tetra-dec-2-enoyl-ACP + H+ + NADH => 13-methyl-tetra-decanoyl-ACP + NAD+ | cytosol | 1.3.1.9 | UMW_RS04850 | -
3OAS13M14: 13-methyl-tetra-decanoyl-ACPmalonyl-[acyl-carrier-protein] C-acyltransferase (decarboxylating) | 13-methyl-tetra-decanoyl-ACP + H+ + Malonyl-[acyl-carrier protein] => 15-methyl-3-oxo-hexa-decanoyl-ACP + acyl carrier protein + CO2 | cytosol | 2.3.1.41 | (UMW_RS15880 or UMW_RS04855) and UMW_RS15905 | -
3OAR15M16: 15-methyl-3-oxo-hexa-decanoyl-ACPNADP+ oxidoreductase | 15-methyl-3-oxo-hexa-decanoyl-ACP + H+ + NADPH <=> 15-methyl-3-hydroxy-hexa-decanoyl-ACP + NADP+ | cytosol | 1.1.1.100 | UMW_RS15885 | -
3HAD15M16: 15-methyl-3-hydroxy-hexa-decanoyl-ACP hydro-lyase | 15-methyl-3-hydroxy-hexa-decanoyl-ACP => 15-methyl-trans-hexa-dec-2-enoyl-ACP + H2O | cytosol | 4.2.1.59 | - | -
EAR15M16x: 15-methyl-trans-hexa-dec-2-enoyl-ACPNAD+ oxidoreductase (A-specific) | 15-methyl-trans-hexa-dec-2-enoyl-ACP + H+ + NADH => 15-methyl-hexa-decanoyl-ACP + NAD+ | cytosol | 1.3.1.9 | UMW_RS04850 | -
3OAS4M3O6: 4-methyl-3-oxo-hexanoyl-ACPmalonyl-[acyl-carrier-protein] C-acyltransferase (decarboxylating) | 2-methylbutanoyl-ACP,2-methylbutyryl-ACP + H+ + Malonyl-[acyl-carrier protein] => 4-methyl-3-oxo-hexanoyl-ACP + acyl carrier protein + CO2 | cytosol | 2.3.1.41 | (UMW_RS15880 or UMW_RS04855) and UMW_RS15905 | -
3OAR4M6: 4-methyl-3-oxo-hexanoyl-ACPNADP+ oxidoreductase | 4-methyl-3-oxo-hexanoyl-ACP + H+ + NADPH <=> 4-methyl-3-hydroxy-hexanoyl-ACP + NADP+ | cytosol | 1.1.1.100 | UMW_RS15885 | -
3HAD4M6: 4-methyl-3-hydroxy-hexanoyl-ACP hydro-lyase | 4-methyl-3-hydroxy-hexanoyl-ACP => 4-methyl-trans-hex-2-enoyl-ACP + H2O | cytosol | 4.2.1.59 | - | -
EAR4M6x: 4-methyl-trans-hex-2-enoyl-ACPNAD+ oxidoreductase (A-specific) | 4-methyl-trans-hex-2-enoyl-ACP + H+ + NADH => 4-methyl-hexanoyl-ACP + NAD+ | cytosol | 1.3.1.9 | UMW_RS04850 | -
3OAS4M6: 4-methyl-hexanoyl-ACPmalonyl-[acyl-carrier-protein] C-acyltransferase (decarboxylating) | 4-methyl-hexanoyl-ACP + H+ + Malonyl-[acyl-carrier protein] => 6-methyl-3-oxo-octanoyl-ACP + acyl carrier protein + CO2 | cytosol | 2.3.1.41 | UMW_RS15905 and (UMW_RS04855 or UMW_RS15880) | -
3OAR6M8: 6-methyl-3-oxo-octanoyl-ACPNADP+ oxidoreductase | 6-methyl-3-oxo-octanoyl-ACP + H+ + NADPH <=> 6-methyl-3-hydroxy-octanoyl-ACP + NADP+ | cytosol | 1.1.1.100 | UMW_RS15885 | -
3HAD6M8: 6-methyl-3-hydroxy-octanoyl-ACP hydro-lyase | 6-methyl-3-hydroxy-octanoyl-ACP => 6-methyl-trans-oct-2-enoyl-ACP + H2O | cytosol | 4.2.1.59 | - | -
EAR6M8x: 6-methyl-trans-oct-2-enoyl-ACPNAD+ oxidoreductase (A-specific) | 6-methyl-trans-oct-2-enoyl-ACP + H+ + NADH => 6-methyl-octanoyl-ACP + NAD+ | cytosol | 1.3.1.9 | UMW_RS04850 | -
3OAS6M8: 6-methyl-octanoyl-ACPmalonyl-[acyl-carrier-protein] C-acyltransferase (decarboxylating) | 6-methyl-octanoyl-ACP + H+ + Malonyl-[acyl-carrier protein] => 8-methyl-3-oxo-decanoyl-ACP + acyl carrier protein + CO2 | cytosol | 2.3.1.41 | UMW_RS15905 and (UMW_RS04855 or UMW_RS15880) | -
3OAR8M10: 8-methyl-3-oxo-decanoyl-ACPNADP+ oxidoreductase | 8-methyl-3-oxo-decanoyl-ACP + H+ + NADPH <=> 8-methyl-3-hydroxy-decanoyl-ACP + NADP+ | cytosol | 1.1.1.100 | UMW_RS15885 | -
3HAD8M10: 8-methyl-3-hydroxy-decanoyl-ACP hydro-lyase | 8-methyl-3-hydroxy-decanoyl-ACP => 8-methyl-trans-dec-2-enoyl-ACP + H2O | cytosol | 4.2.1.59 | - | -
EAR8M10x: 8-methyl-trans-dec-2-enoyl-ACPNAD+ oxidoreductase (A-specific) | 8-methyl-trans-dec-2-enoyl-ACP + H+ + NADH => 8-methyl-decanoyl-ACP + NAD+ | cytosol | 1.3.1.9 | UMW_RS04850 | -
3OAS8M10: 8-methyl-decanoyl-ACPmalonyl-[acyl-carrier-protein] C-acyltransferase (decarboxylating) | 8-methyl-decanoyl-ACP + H+ + Malonyl-[acyl-carrier protein] => 10-methyl-3-oxo-dodecanoyl-ACP + acyl carrier protein + CO2 | cytosol | 2.3.1.41 | UMW_RS15905 and (UMW_RS15880 or UMW_RS04855) | -
3OAR10M12: 10-methyl-3-oxo-dodecanoyl-ACPNADP+ oxidoreductase | 10-methyl-3-oxo-dodecanoyl-ACP + H+ + NADPH <=> 10-methyl-3-hydroxy-dodecanoyl-ACP + NADP+ | cytosol | 1.1.1.100 | UMW_RS15885 | -
3HAD10M12: 10-methyl-3-hydroxy-dodecanoyl-ACP hydro-lyase | 10-methyl-3-hydroxy-dodecanoyl-ACP => 10-methyl-trans-dodec-2-enoyl-ACP + H2O | cytosol | 4.2.1.59 | - | -
EAR10M12x: 10-methyl-trans-dodec-2-enoyl-ACPNAD+ oxidoreductase (A-specific) | 10-methyl-trans-dodec-2-enoyl-ACP + H+ + NADH => 10-methyl-dodecanoyl-ACP + NAD+ | cytosol | 1.3.1.9 | UMW_RS04850 | -
3OAS10M12: 10-methyl-dodecanoyl-ACPmalonyl-[acyl-carrier-protein] C-acyltransferase (decarboxylating) | 10-methyl-dodecanoyl-ACP + H+ + Malonyl-[acyl-carrier protein] => 12-methyl-3-oxo-tetra-decanoyl-ACP + acyl carrier protein + CO2 | cytosol | 2.3.1.41 | UMW_RS15905 and (UMW_RS04855 or UMW_RS15880) | -
3OAR12M14: 12-methyl-3-oxo-tetra-decanoyl-ACPNADP+ oxidoreductase | 12-methyl-3-oxo-tetra-decanoyl-ACP + H+ + NADPH <=> 12-methyl-3-hydroxy-tetra-decanoyl-ACP + NADP+ | cytosol | 1.1.1.100 | UMW_RS15885 | -
3HAD12M14: 12-methyl-3-hydroxy-tetra-decanoyl-ACP hydro-lyase | 12-methyl-3-hydroxy-tetra-decanoyl-ACP => 12-methyl-trans-tetra-dec-2-enoyl-ACP + H2O | cytosol | 4.2.1.59 | - | -
EAR12M14x: 12-methyl-trans-tetra-dec-2-enoyl-ACPNAD+ oxidoreductase (A-specific) | 12-methyl-trans-tetra-dec-2-enoyl-ACP + H+ + NADH => 12-methyl-tetra-decanoyl-ACP + NAD+ | cytosol | 1.3.1.9 | UMW_RS04850 | -
3OAS12M14: 12-methyl-tetra-decanoyl-ACPmalonyl-[acyl-carrier-protein] C-acyltransferase (decarboxylating) | 12-methyl-tetra-decanoyl-ACP + H+ + Malonyl-[acyl-carrier protein] => 14-methyl-3-oxo-hexa-decanoyl-ACP + acyl carrier protein + CO2 | cytosol | 2.3.1.41 | (UMW_RS04855 or UMW_RS15880) and UMW_RS15905 | -
3OAR14M16: 14-methyl-3-oxo-hexa-decanoyl-ACPNADP+ oxidoreductase | 14-methyl-3-oxo-hexa-decanoyl-ACP + H+ + NADPH <=> 14-methyl-3-hydroxy-hexa-decanoyl-ACP + NADP+ | cytosol | 1.1.1.100 | UMW_RS15885 | -
3HAD14M16: 14-methyl-3-hydroxy-hexa-decanoyl-ACP hydro-lyase | 14-methyl-3-hydroxy-hexa-decanoyl-ACP => 14-methyl-trans-hexa-dec-2-enoyl-ACP + H2O | cytosol | 4.2.1.59 | - | -
EAR14M16x: 14-methyl-trans-hexa-dec-2-enoyl-ACPNAD+ oxidoreductase (A-specific) | 14-methyl-trans-hexa-dec-2-enoyl-ACP + H+ + NADH => 14-methyl-hexa-decanoyl-ACP + NAD+ | cytosol | 1.3.1.9 | UMW_RS04850 | -
EAR10M11x: 10-methyl-trans-undec-2-enoyl-ACPNAD+ oxidoreductase (A-specific) | 10-methyl-trans-undec-2-enoyl-ACP + H+ + NADH => 10-methyl-undecanoyl-ACP + NAD+ | cytosol | 1.3.1.9 | UMW_RS04850 | -
3OAS10M11: 10-methyl-undecanoyl-ACPmalonyl-[acyl-carrier-protein] C-acyltransferase (decarboxylating) | 10-methyl-undecanoyl-ACP + H+ + Malonyl-[acyl-carrier protein] => 12-methyl-3-oxo-tridecanoyl-ACP + acyl carrier protein + CO2 | cytosol | 2.3.1.41 | UMW_RS15905 and (UMW_RS15880 or UMW_RS04855) | -
3OAR12M13: 12-methyl-3-oxo-tridecanoyl-ACPNADP+ oxidoreductase | 12-methyl-3-oxo-tridecanoyl-ACP + H+ + NADPH <=> 12-methyl-3-hydroxy-tridecanoyl-ACP + NADP+ | cytosol | 1.1.1.100 | UMW_RS15885 | -
EAR12M13x: 12-methyl-trans-tridec-2-enoyl-ACPNAD+ oxidoreductase (A-specific) | 12-methyl-trans-tridec-2-enoyl-ACP + H+ + NADH => 12-methyl-tridecanoyl-ACP + NAD+ | cytosol | 1.3.1.9 | UMW_RS04850 | -
3OAS12M13: 12-methyl-tridecanoyl-ACPmalonyl-[acyl-carrier-protein] C-acyltransferase (decarboxylating) | 12-methyl-tridecanoyl-ACP + H+ + Malonyl-[acyl-carrier protein] => 14-methyl-3-oxo-pentadecanoyl-ACP + acyl carrier protein + CO2 | cytosol | 2.3.1.41 | (UMW_RS15880 or UMW_RS04855) and UMW_RS15905 | -
3OAR14M15: 14-methyl-3-oxo-pentadecanoyl-ACPNADP+ oxidoreductase | 14-methyl-3-oxo-pentadecanoyl-ACP + H+ + NADPH <=> 14-methyl-3-hydroxy-pentadecanoyl-ACP + NADP+ | cytosol | 1.1.1.100 | UMW_RS15885 | -
EAR14M15x: 14-methyl-trans-pentadec-2-enoyl-ACPNAD+ oxidoreductase (A-specific) | 14-methyl-trans-pentadec-2-enoyl-ACP + H+ + NADH => 14-methyl-pentadecanoyl-ACP + NAD+ | cytosol | 1.3.1.9 | UMW_RS04850 | -
EAR4M5x: 4-methyl-trans-pent-2-enoyl-ACPNAD+ oxidoreductase (A-specific) | 4-methyl-trans-pent-2-enoyl-ACP + H+ + NADH => 4-methyl-pentanoyl-ACP + NAD+ | cytosol | 1.3.1.9 | UMW_RS04850 | -
3OAS4M5: 4-methyl-pentanoyl-ACPmalonyl-[acyl-carrier-protein] C-acyltransferase (decarboxylating) | 4-methyl-pentanoyl-ACP + H+ + Malonyl-[acyl-carrier protein] => 6-methyl-3-oxo-heptanoyl-ACP + acyl carrier protein + CO2 | cytosol | 2.3.1.41 | UMW_RS15905 and (UMW_RS15880 or UMW_RS04855) | -
3OAR6M7: 6-methyl-3-oxo-heptanoyl-ACPNADP+ oxidoreductase | 6-methyl-3-oxo-heptanoyl-ACP + H+ + NADPH <=> 6-methyl-3-hydroxy-heptanoyl-ACP + NADP+ | cytosol | 1.1.1.100 | UMW_RS15885 | -
EAR6M7x: 6-methyl-trans-hept-2-enoyl-ACPNAD+ oxidoreductase (A-specific) | 6-methyl-trans-hept-2-enoyl-ACP + H+ + NADH => 6-methyl-heptanoyl-ACP + NAD+ | cytosol | 1.3.1.9 | UMW_RS04850 | -
3OAS6M7: 6-methyl-heptanoyl-ACPmalonyl-[acyl-carrier-protein] C-acyltransferase (decarboxylating) | 6-methyl-heptanoyl-ACP + H+ + Malonyl-[acyl-carrier protein] => 8-methyl-3-oxo-nonanoyl-ACP + acyl carrier protein + CO2 | cytosol | 2.3.1.41 | UMW_RS15905 and (UMW_RS04855 or UMW_RS15880) | -
3OAR8M9: 8-methyl-3-oxo-nonanoyl-ACPNADP+ oxidoreductase | 8-methyl-3-oxo-nonanoyl-ACP + H+ + NADPH <=> 8-methyl-3-hydroxy-nonanoyl-ACP + NADP+ | cytosol | 1.1.1.100 | UMW_RS15885 | -
EAR8M9x: 8-methyl-trans-non-2-enoyl-ACPNAD+ oxidoreductase (A-specific) | 8-methyl-trans-non-2-enoyl-ACP + H+ + NADH => 8-methyl-nonanoyl-ACP + NAD+ | cytosol | 1.3.1.9 | UMW_RS04850 | -
3OAS8M9: 8-methyl-nonanoyl-ACPmalonyl-[acyl-carrier-protein] C-acyltransferase (decarboxylating) | 8-methyl-nonanoyl-ACP + H+ + Malonyl-[acyl-carrier protein] => 10-methyl-3-oxo-undecanoyl-ACP + acyl carrier protein + CO2 | cytosol | 2.3.1.41 | (UMW_RS15880 or UMW_RS04855) and UMW_RS15905 | -
3OAR10M11: 10-methyl-3-oxo-undecanoyl-ACPNADP+ oxidoreductase | 10-methyl-3-oxo-undecanoyl-ACP + H+ + NADPH <=> 10-methyl-3-hydroxy-undecanoyl-ACP + NADP+ | cytosol | 1.1.1.100 | UMW_RS15885 | -
FACOAL140i: Fatty-Acid- Coenzyme A Ligase (Tetradecanoate) | ATP + CoA + tetradecanoate (n-C14:0) => AMP + Diphosphate + Tetradecanoyl-CoA (n-C14:0CoA) | cytosol | 6.2.1.3 | UMW_RS05405 | -
FACOAL160i: C160 Fatty Acid Activation | ATP + CoA + Hexadecanoate (n-C16:0) => AMP + Palmitoyl-CoA (n-C16:0CoA) + Diphosphate | cytosol | 6.2.1.3 | UMW_RS05405 | -
FACOAL161: Fatty-Acid- Coenzyme A Ligase (Hexadecenoate) | ATP + CoA + Hexadecenoate (n-C16:1) <=> AMP + Hexadecenoyl-CoA (n-C16:1CoA) + Diphosphate | cytosol | - | UMW_RS05405 | -
FACOAL180i: C180 Fatty Acid Activation | ATP + CoA + octadecanoate (n-C18:0) => AMP + Diphosphate + Stearoyl-CoA (n-C18:0CoA) | cytosol | 6.2.1.3 | UMW_RS05405 | -
FACOAL181i: C181 Fatty Acid Activation | ATP + CoA + octadecenoate (n-C18:1) => AMP + Octadecenoyl-CoA (n-C18:1CoA) + Diphosphate | cytosol | 6.2.1.3 | UMW_RS05405 | -
FACOALAI15: fatty-acid--CoA ligase (ANTEISO15) | ATP + CoA + Fatty acid (Anteiso-C15:0) <=> fa4coa,Anteiso-C15:0 CoA Anteisopentadecanoyl-CoA + AMP + Diphosphate | cytosol | 6.2.1.3 | UMW_RS05405 | -
FACOALAI17: fatty-acid--CoA ligase (ANTEISO17) | ATP + CoA + Fatty acid (Anteiso-C17:0) <=> fa12coa,Anteiso-C17:0 CoA Anteisoheptadecanoyl-CoA + AMP + Diphosphate | cytosol | 6.2.1.3 | UMW_RS05405 | -
FACOALI14: fatty-acid--CoA ligase (ISO14) | ATP + CoA + Fatty acid (Iso-C14:0) <=> AMP + fa1coa,Iso-C14:0 CoA Isotetradecanoyl-CoA + Diphosphate | cytosol | 6.2.1.3 | UMW_RS05405 | -
FACOALI15: fatty-acid--CoA ligase (ISO15) | ATP + CoA + Fatty acid (Iso-C15:0) <=> AMP + fa3coa,Iso-C15:0 CoA Isopentadecanoyl-CoA + Diphosphate | cytosol | 6.2.1.3 | UMW_RS05405 | -
FACOALI16: fatty-acid--CoA ligase (ISO16) | ATP + CoA + Fatty acid (iso-C16:0) <=> AMP + fa6coa,Iso-C16:0 CoA Isohexadecanoyl-CoA + Diphosphate | cytosol | 6.2.1.3 | UMW_RS05405 | -
FACOALI17: fatty-acid--CoA ligase (ISO17) | ATP + CoA + Fatty acid (Iso-C17:0) <=> AMP + fa11coa, Iso-C17:0 CoA Isoheptadecanoyl-CoA + Diphosphate | cytosol | 6.2.1.3 | UMW_RS05405 | -
KAS14: beta-ketoacyl-ACP synthase | Acetyl-ACP + H+ + Malonyl-[acyl-carrier protein] => acyl carrier protein + Acetoacetyl-ACP + CO2 | cytosol | 2.3.1.41 | (UMW_RS04855 or UMW_RS15880) and UMW_RS15905 | -
3OAR40: 3-oxoacyl-[acyl-carrier-protein] reductase (n-C4:0) | Acetoacetyl-ACP + H+ + NADPH <=> (3R)-3-Hydroxyacyl-[acyl-carrier protein] + NADP+ | cytosol | 1.1.1.100 | UMW_RS15885 | -
3HAD40: 3-hydroxyacyl-[acyl-carrier-protein] dehydratase (n-C4:0) | (3R)-3-Hydroxyacyl-[acyl-carrier protein] => But-2-enoyl-[acyl-carrier protein] + H2O | cytosol | 4.2.1.59 | - | -
EAR40x: enoyl-[acyl-carrier-protein] reductase (NADH) (n-C4:0) | But-2-enoyl-[acyl-carrier protein] + H+ + NADH => Butyryl-ACP (n-C4:0ACP) + NAD+ | cytosol | 1.3.1.9 | UMW_RS04850 | -
3OAS60: 3-oxoacyl-[acyl-carrier-protein] synthase (n-C6:0) | Butyryl-ACP (n-C4:0ACP) + H+ + Malonyl-[acyl-carrier protein] => 3-Oxohexanoyl-[acyl-carrier protein] + acyl carrier protein + CO2 | cytosol | 2.3.1.41 | (UMW_RS15880 or UMW_RS04855) and UMW_RS15905 | -
3OAR60: 3-oxoacyl-[acyl-carrier-protein] reductase (n-C6:0) | 3-Oxohexanoyl-[acyl-carrier protein] + H+ + NADPH <=> (R)-3-Hydroxyhexanoyl-[acyl-carrier protein] + NADP+ | cytosol | 1.1.1.100 | UMW_RS15885 | -
3HAD60: 3-hydroxyacyl-[acyl-carrier-protein] dehydratase (n-C6:0) | (R)-3-Hydroxyhexanoyl-[acyl-carrier protein] => H2O + trans-Hex-2-enoyl-[acyl-carrier protein] | cytosol | 4.2.1.59 | - | -
EAR60x: enoyl-[acyl-carrier-protein] reductase (NADH) (n-C6:0) | H+ + NADH + trans-Hex-2-enoyl-[acyl-carrier protein] => Hexanoyl-ACP (n-C6:0ACP) + NAD+ | cytosol | 1.3.1.9 | UMW_RS04850 | -
3OAS80: 3-oxoacyl-[acyl-carrier-protein] synthase (n-C8:0) | H+ + Hexanoyl-ACP (n-C6:0ACP) + Malonyl-[acyl-carrier protein] => 3-Oxooctanoyl-[acyl-carrier protein] + acyl carrier protein + CO2 | cytosol | 2.3.1.41 | (UMW_RS04855 or UMW_RS15880) and UMW_RS15905 | -
3OAR80: 3-oxoacyl-[acyl-carrier-protein] reductase (n-C8:0) | 3-Oxooctanoyl-[acyl-carrier protein] + H+ + NADPH <=> (R)-3-Hydroxyoctanoyl-[acyl-carrier protein] + NADP+ | cytosol | 1.1.1.100 | UMW_RS15885 | -
3HAD80: 3-hydroxyacyl-[acyl-carrier-protein] dehydratase (n-C8:0) | (R)-3-Hydroxyoctanoyl-[acyl-carrier protein] => H2O + trans-Oct-2-enoyl-[acyl-carrier protein] | cytosol | 4.2.1.59 | - | -
EAR80x: enoyl-[acyl-carrier-protein] reductase (NADH) (n-C8:0) | H+ + NADH + trans-Oct-2-enoyl-[acyl-carrier protein] => NAD+ + Octanoyl-ACP (n-C8:0ACP) | cytosol | 1.3.1.9 | UMW_RS04850 | -
3OAS100: 3-oxoacyl-[acyl-carrier-protein] synthase (n-C10:0) | H+ + Malonyl-[acyl-carrier protein] + Octanoyl-ACP (n-C8:0ACP) => 3-Oxodecanoyl-[acyl-carrier protein] + acyl carrier protein + CO2 | cytosol | 2.3.1.41 | UMW_RS15905 and (UMW_RS04855 or UMW_RS15880) | -
3OAR100: 3-oxoacyl-[acyl-carrier-protein] reductase (n-C10:0) | 3-Oxodecanoyl-[acyl-carrier protein] + H+ + NADPH <=> (R)-3-Hydroxydecanoyl-[acyl-carrier protein] + NADP+ | cytosol | 1.1.1.100 | UMW_RS15885 | -
3HAD100: 3-hydroxyacyl-[acyl-carrier-protein] dehydratase (n-C10:0) | (R)-3-Hydroxydecanoyl-[acyl-carrier protein] => H2O + trans-Dec-2-enoyl-[acyl-carrier protein] | cytosol | 4.2.1.59 | - | -
EAR100x: enoyl-[acyl-carrier-protein] reductase (NADH) (n-C10:0) | H+ + NADH + trans-Dec-2-enoyl-[acyl-carrier protein] => Decanoyl-ACP (n-C10:0ACP) + NAD+ | cytosol | 1.3.1.9 | UMW_RS04850 | -
3OAS120: 3-oxoacyl-[acyl-carrier-protein] synthase (n-C12:0) | Decanoyl-ACP (n-C10:0ACP) + H+ + Malonyl-[acyl-carrier protein] => 3-Oxododecanoyl-[acyl-carrier protein] + acyl carrier protein + CO2 | cytosol | 2.3.1.41 | (UMW_RS04855 or UMW_RS15880) and UMW_RS15905 | -
3OAR120: 3-oxoacyl-[acyl-carrier-protein] reductase (n-C12:0) | 3-Oxododecanoyl-[acyl-carrier protein] + H+ + NADPH <=> (R)-3-Hydroxydodecanoyl-[acyl-carrier protein] + NADP+ | cytosol | 1.1.1.100 | UMW_RS15885 | -
3HAD120: 3-hydroxyacyl-[acyl-carrier-protein] dehydratase (n-C12:0) | (R)-3-Hydroxydodecanoyl-[acyl-carrier protein] => H2O + trans-Dodec-2-enoyl-[acyl-carrier protein] | cytosol | 4.2.1.59 | - | -
EAR120x: enoyl-[acyl-carrier-protein] reductase (NADH) (n-C12:0) | H+ + NADH + trans-Dodec-2-enoyl-[acyl-carrier protein] => Dodecanoyl-ACP (n-C12:0ACP) + NAD+ | cytosol | 1.3.1.9 | UMW_RS04850 | -
3OAS140: 3-oxoacyl-[acyl-carrier-protein] synthase (n-C14:0) | Dodecanoyl-ACP (n-C12:0ACP) + H+ + Malonyl-[acyl-carrier protein] => 3-Oxotetradecanoyl-[acyl-carrier protein] + acyl carrier protein + CO2 | cytosol | 2.3.1.41 | UMW_RS15905 and (UMW_RS04855 or UMW_RS15880) | -
3OAR140: 3-oxoacyl-[acyl-carrier-protein] reductase (n-C14:0) | 3-Oxotetradecanoyl-[acyl-carrier protein] + H+ + NADPH <=> (R)-3-Hydroxytetradecanoyl-[acyl-carrier protein] + NADP+ | cytosol | 1.1.1.100 | UMW_RS15885 | -
3HAD140: 3-hydroxyacyl-[acyl-carrier-protein] dehydratase (n-C14:0) | (R)-3-Hydroxytetradecanoyl-[acyl-carrier protein] => H2O + trans-Tetradec-2-enoyl-[acyl-carrier protein] | cytosol | 4.2.1.59 | - | -
EAR140x: enoyl-[acyl-carrier-protein] reductase (NADH) (n-C14:0) | H+ + NADH + trans-Tetradec-2-enoyl-[acyl-carrier protein] => Myristoyl-ACP (n-C14:0ACP) + NAD+ | cytosol | 1.3.1.9 | UMW_RS04850 | -
3OAS160: 3-oxoacyl-[acyl-carrier-protein] synthase (n-C16:0) | H+ + Malonyl-[acyl-carrier protein] + Myristoyl-ACP (n-C14:0ACP) => 3-Oxohexadecanoyl-[acyl-carrier protein] + acyl carrier protein + CO2 | cytosol | 2.3.1.41 | UMW_RS15905 and (UMW_RS15880 or UMW_RS04855) | -
3OAR160: 3-oxoacyl-[acyl-carrier-protein] reductase (n-C16:0) | 3-Oxohexadecanoyl-[acyl-carrier protein] + H+ + NADPH <=> R-3-hydroxypalmitoyl-[acyl-carrier protein] + NADP+ | cytosol | 1.1.1.100 | UMW_RS15885 | -
3HAD160: 3-hydroxyacyl-[acyl-carrier-protein] dehydratase (n-C16:0) | R-3-hydroxypalmitoyl-[acyl-carrier protein] => H2O + trans-Hexadec-2-enoyl-[acyl-carrier protein] | cytosol | 4.2.1.59 | - | -
EAR160x: enoyl-[acyl-carrier-protein] reductase (NADH) (n-C16:0) | H+ + NADH + trans-Hexadec-2-enoyl-[acyl-carrier protein] => NAD+ + Palmitoyl-ACP (n-C16:0ACP) | cytosol | 1.3.1.9 | UMW_RS04850 | -
3OAS180: 3-oxoacyl-[acyl-carrier-protein] synthase (n-C18:0) | H+ + Malonyl-[acyl-carrier protein] + Palmitoyl-ACP (n-C16:0ACP) => 3-Oxooctadecanoyl-[acyl-carrier protein] + acyl carrier protein + CO2 | cytosol | 2.3.1.41 | (UMW_RS15880 or UMW_RS04855) and UMW_RS15905 | -
3OAR180: 3-oxoacyl-[acyl-carrier-protein] reductase (n-C18:0) | 3-Oxooctadecanoyl-[acyl-carrier protein] + H+ + NADPH <=> (R)-3-Hydroxyoctadecanoyl-[acyl-carrier protein] + NADP+ | cytosol | 1.1.1.100 | UMW_RS15885 | -
3HAD180: 3-hydroxyacyl-[acyl-carrier-protein] dehydratase (n-C18:0) | (R)-3-Hydroxyoctadecanoyl-[acyl-carrier protein] => H2O + trans-octadec-2-enoyl-[acyl-carrier protein] | cytosol | 4.2.1.59 | - | -
EAR180x: enoyl-[acyl-carrier-protein] reductase (NADH) (n-C18:0) | H+ + NADH + trans-octadec-2-enoyl-[acyl-carrier protein] => NAD+ + Octadecanoyl-ACP (n-C18:0ACP) | cytosol | 1.3.1.9 | UMW_RS04850 | -

Genes: UMW_RS15885, UMW_RS15905, UMW_RS04855, UMW_RS15880, UMW_RS04850, UMW_RS05405